AGORA2 Escherichia coli DEC10F: Cell wall biosynthesis
Organism: Escherichia coli DEC10F
39 reactions and 33 genes.

1. R07384 (CDPEAS)
   CMP + 2 H+ + Plasmenylethanolamine <-> 1-Alkenyl-2-acylglycerol + CDP-ethanolamine(1-)  (cytosol)
   Genes: BD14_RS24950 or WP_000964126.1

2. Ethanolamine ammonia-lyase (ETHAAL), EC 4.3.1.7
   Ethanolamine -> Acetaldehyde + Ammonium  (cytosol)
   Genes: (WP_000769961.1 or BD14_RS10410) or (WP_000372364.1 or BD14_RS10415)

3. Ethanolamine phosphorylase (ETHAP), EC 4.99.1.-
   Ethanolamine + phosphate -> (2-Aminoethyl)phosphonate + Hydrogen peroxide  (cytosol)
   Genes: BD14_RS05320

4. glucosamine-1-phosphate N-acetyltransferase (G1PACT), EC 2.3.1.157
   Acetyl-CoA + D-Glucosamine 1-phosphate -> N-Acetyl-D-glucosamine 1-phosphate + CoA + H+  (cytosol)
   Genes: 868185.3.5183_5_4.peg

5. glutamine synthetase (uaaAgld) (GLNSP1), EC 6.3.1.2
   ATP + Ammonium + Undecaprenyl-diphospho-N-acetylmuramoyl-(N-acetylglucosamine)-L-alanyl-D-glutamyl-L-lysyl-D-alanyl-D-alanine -> ADP + H+ + phosphate + Undecaprenyl-diphospho-N-acetylmuramoyl-(N-acetylglucosamine)-L-alanyl-D-glutaminyl-L-lysyl-D-alanyl-D-alanine  (cytosol)
   Genes: BD14_RS04045

6. 3-hydroxybutyryl-CoA dehydrogenase (HBCD), EC 1.1.1.157
   3-hydroxyadipyl-CoA + NAD+ -> 2 H+ + NADH + 3-Oxoadipyl-CoA  (cytosol)

7. Hexadecanoyl(palmitoyl)-glycerol-3-phosphate O-acyltransferase (HDG3PACT)
   Glycerol 3-phosphate + fa6coa,Iso-C16:0 CoA Isohexadecanoyl-CoA <-> 1-hexadecanoyl-sn-glycerol 3-phosphate + CoA  (cytosol)
   Genes: WP_001272796.1 or (BD14_RS18325 and BD14_RS06875)

8. phosphoglucosamine mutase (PGAMT), EC 5.4.2.10
   D-Glucosamine 1-phosphate <-> D-Glucosamine 6-phosphate  (cytosol)
   Genes: 868185.3.4595_3.peg

9. Stearoyl-glycerol-3-phosphate O-acyltransferase (SGAT)
   Glycerol 3-phosphate + Stearoyl-CoA (n-C18:0CoA) -> 1-octadecanoyl-sn-glycerol 3-phosphate + CoA  (cytosol)
   Genes: WP_001272796.1 or (BD14_RS18325 and BD14_RS06875)

10. Tetradecanoyl-CoA(myristoyl)-glycerol-3-phosphate O-acyltransferase (TDG3PACT)
   Glycerol 3-phosphate + Tetradecanoyl-CoA (n-C14:0CoA) <-> 1-tetradecanoyl-sn-glycerol 3-phosphate + CoA  (cytosol)
   Genes: WP_001272796.1 or (BD14_RS18325 and BD14_RS06875)

11. dTDP-4-amino-4,6-dideoxy-D-glucose transaminase (TDPAGTA), EC 2.6.1.59
   dTDP-4-dehydro-6-deoxy-alpha-D-glucose(2-) + L-glutamate -> 2-Oxoglutarate + dTDP-4-amino-4,6-dideoxy-D-galactose  (cytosol)
   Genes: BD14_RS03640

12. dTDP-4-amino-4,6-dideoxy-D-glucose acetyltransferase (TDPADGAT), EC 2.3.1.210
   Acetyl-CoA + dTDP-4-amino-4,6-dideoxy-D-galactose -> CoA + dTDP-4-acetamido-4,6-dideoxy-D-galactose + H+  (cytosol)
   Genes: BD14_RS03635

13. DTDP-4-Dehydrorhamnose 3, 5-Epimerase (TDPDRE), EC 5.1.3.13
   dTDP-4-dehydro-6-deoxy-alpha-D-glucose(2-) -> dTDP-4-dehydro-6-deoxy-L-mannose(2-)  (cytosol)

14. myristoyl-lipoteichoic acid synthesis (n=24), linked, N-acetylglucosamine substituted (TECA5S140), EC 2.7.8.-
   Myristoyllipoteichoic acid (n=24), linked, unsubstituted + 24 UDP-N-acetyl-alpha-D-glucosamine(2-) <-> 24 H+ + Myristoyllipoteichoic acid (n=24), linked, N-acetyl-D-glucosamine + 24 UDP  (cytosol)
   Genes: BD14_RS03605

15. palmitoyl-lipoteichoic acid synthesis (n=24), linked, N-acetylglucosamine substituted (TECA5S160), EC 2.7.8.-
   Palmitoyllipoteichoic acid (n=24), linked, unsubstituted + 24 UDP-N-acetyl-alpha-D-glucosamine(2-) <-> 24 H+ + Palmitoyllipoteichoic acid (n=24), linked, N-acetyl-D-glucosamine + 24 UDP  (cytosol)
   Genes: BD14_RS03605

16. stearoyl-lipoteichoic acid synthesis (n=24), linked, N-acetylglucosamine substituted (TECA5S180), EC 2.7.8.-
   Stearoyllipoteichoic acid (n=24), linked, unsubstituted + 24 UDP-N-acetyl-alpha-D-glucosamine(2-) <-> 24 H+ + Stearoyllipoteichoic acid (n=24), linked, N-acetyl-D-glucosamine + 24 UDP  (cytosol)
   Genes: BD14_RS03605

17. anteisopentadecanoyl-lipoteichoic acid synthesis (n=24), linked, N-acetylglucosamine substituted (TECA5SAI15), EC 2.7.8.-
   Anteisopentadecanoyllipoteichoic acid (n=24), linked, unsubstituted + 24 UDP-N-acetyl-alpha-D-glucosamine(2-) <-> Anteisopentadecanoyllipoteichoic acid (n=24), linked, N-acetyl-D-glucosamine + 24 H+ + 24 UDP  (cytosol)
   Genes: BD14_RS03605

18. anteisoheptadecanoyl-lipoteichoic acid synthesis (n=24), linked, N-acetylglucosamine substituted (TECA5SAI17), EC 2.7.8.-
   Anteisoheptadecanoyllipoteichoic acid (n=24), linked, unsubstituted + 24 UDP-N-acetyl-alpha-D-glucosamine(2-) <-> Anteisoheptadecanoyllipoteichoic acid (n=24), linked, N-acetyl-D-glucosamine + 24 H+ + 24 UDP  (cytosol)
   Genes: BD14_RS03605

19. isotetradecanoyl-lipoteichoic acid synthesis (n=24), linked, N-acetylglucosamine substituted (TECA5SI14), EC 2.7.8.-
   Isotetradecanoyllipoteichoic acid (n=24), linked, unsubstituted + 24 UDP-N-acetyl-alpha-D-glucosamine(2-) <-> 24 H+ + Isotetradecanoyllipoteichoic acid (n=24), linked, N-acetyl-D-glucosamine + 24 UDP  (cytosol)
   Genes: BD14_RS03605

20. isopentadecanoyl-lipoteichoic acid synthesis (n=24), linked, N-acetylglucosamine substituted (TECA5SI15), EC 2.7.8.-
   Isopentadecanoyllipoteichoic acid (n=24), linked, unsubstituted + 24 UDP-N-acetyl-alpha-D-glucosamine(2-) <-> 24 H+ + Isopentadecanoyllipoteichoic acid (n=24), linked, N-acetyl-D-glucosamine + 24 UDP  (cytosol)
   Genes: BD14_RS03605

21. isohexadecanoyl-lipoteichoic acid synthesis (n=24), linked, N-acetylglucosamine substituted (TECA5SI16), EC 2.7.8.-
   Isohexadecanoyllipoteichoic acid (n=24), linked, unsubstituted + 24 UDP-N-acetyl-alpha-D-glucosamine(2-) <-> 24 H+ + Isohexadecanoyllipoteichoic acid (n=24), linked, N-acetyl-D-glucosamine + 24 UDP  (cytosol)
   Genes: BD14_RS03605

22. isoheptadecanoyl-lipoteichoic acid synthesis (n=24), linked, N-acetylglucosamine substituted (TECA5SI17), EC 2.7.8.-
   Isoheptadecanoyllipoteichoic acid (n=24), linked, unsubstituted + 24 UDP-N-acetyl-alpha-D-glucosamine(2-) <-> 24 H+ + Isoheptadecanoyllipoteichoic acid (n=24), linked, N-acetyl-D-glucosamine + 24 UDP  (cytosol)
   Genes: BD14_RS03605

23. UDP-N-acetylenolpyruvoylglucosamine reductase (UAPGR), EC 1.1.1.158
   H+ + NADPH + UDP-N-acetyl-3-O-(1-carboxyvinyl)-D-glucosamine -> NADP+ + UDP-N-acetylmuramate  (cytosol)
   Genes: BD14_RS00070 or WP_001016695.1

24. UDP-N-acetylmuramoyl-L-alanine synthetase (UAMAS), EC 6.3.2.8
   L-alanine + ATP + UDP-N-acetylmuramate -> ADP + H+ + phosphate + UDP-N-acetylmuramoyl-L-alanine  (cytosol)
   Genes: BD14_RS24930 or (WP_000919226.1 or WP_000044868.1)

25. UDP-N-acetylmuramoyl-L-alanyl-D-glutamate synthetase (UAMAGS), EC 6.3.2.9
   ATP + D-Glutamate + UDP-N-acetylmuramoyl-L-alanine -> ADP + H+ + phosphate + UDP-N-acetylmuramoyl-L-alanyl-D-glutamate  (cytosol)
   Genes: BD14_RS24945

26. UDP-N-acetylmuramoyl-L-alanyl-D-glutamate:L-lysine ligase (AMAGLL)
   ATP + L-lysine + UDP-N-acetylmuramoyl-L-alanyl-D-glutamate <-> ADP + H+ + phosphate + UDP-N-acetylmuramoyl-L-alanyl-alpha-D-glutamyl-L-lysine  (cytosol)
   Genes: WP_000192748.1 or BD14_RS08210

27. UDP-N-acetylmuramoyl-L-alanyl-D-glutamyl-meso-2,6-diaminopimelate synthetase (UAAGDS), EC 6.3.2.13
   meso-2,6-Diaminoheptanedioate + ATP + UDP-N-acetylmuramoyl-L-alanyl-D-glutamate -> ADP + H+ + phosphate + UDP-N-acetylmuramoyl-L-alanyl-D-gamma-glutamyl-meso-2,6-diaminopimelate  (cytosol)
   Genes: BD14_RS24960

28. UDP-N-acetylmuramoyl-L-alanyl-D-glutamyl-meso-2,6-diaminopimeloyl-D-alanyl-D-alanine synthetase (UGMDDS), EC 6.3.2.15
   D-Alanyl-D-alanine + ATP + UDP-N-acetylmuramoyl-L-alanyl-D-gamma-glutamyl-meso-2,6-diaminopimelate -> ADP + H+ + phosphate + UDP-N-acetylmuramoyl-L-alanyl-D-glutamyl-meso-2,6-diaminopimeloyl-D-alanyl-D-alanine  (cytosol)

29. phospho-N-acetylmuramoyl-pentapeptide-transferase (meso-2,6-diaminopimelate) (PAPPT3), EC 2.7.8.13
   Undecaprenyl phosphate + UDP-N-acetylmuramoyl-L-alanyl-D-glutamyl-meso-2,6-diaminopimeloyl-D-alanyl-D-alanine -> Undecaprenyl-diphospho-N-acetylmuramoyl-L-alanyl-D-glutamyl-meso-2,6-diaminopimeloyl-D-alanyl-D-alanine + UMP  (cytosol)
   Genes: WP_000964126.1 or BD14_RS24950

30. UDP-N-acetylglucosamine-N-acetylmuramyl-(pentapeptide)pyrophosphoryl-undecaprenol N-acetylglucosamine transferase (UAGPT3), EC 2.4.1.227
   UDP-N-acetyl-alpha-D-glucosamine(2-) + Undecaprenyl-diphospho-N-acetylmuramoyl-L-alanyl-D-glutamyl-meso-2,6-diaminopimeloyl-D-alanyl-D-alanine -> H+ + Undecaprenyl-diphospho-N-acetylmuramoyl-(N-acetylglucosamine)-L-ala-D-glu-meso-2,6-diaminopimeloyl-D-ala-D-ala + UDP  (cytosol)
   Genes: BD14_RS24935 or WP_000016558.1

31. glutamine synthetase (uaagmda) (GLNSP3), EC 6.3.1.2
   ATP + Ammonium + Undecaprenyl-diphospho-N-acetylmuramoyl-(N-acetylglucosamine)-L-ala-D-glu-meso-2,6-diaminopimeloyl-D-ala-D-ala -> ADP + H+ + phosphate + Undecaprenyl-diphospho-N-acetylmuramoyl-(N-acetylglucosamine)-L-alanyl-D-glutaminyl-meso-2,6-diaminopimeloyl-D-alanyl-D-alanine  (cytosol)
   Genes: BD14_RS04045

32. Peptidoglycan subunit synthesis (PEPGLY)
   Peptidoglycan polymer (n-1 subunits) + H+ + Undecaprenyl-diphospho-N-acetylmuramoyl-(N-acetylglucosamine)-L-ala-D-glu-meso-2,6-diaminopimeloyl-D-ala-D-ala -> Peptidoglycan polymer (n subunits) + CO2 + Undecaprenyl diphosphate  (cytosol)
   Genes: BD14_RS05180 or BD14_RS24655

33. undecaprenyl-diphosphatase (UDCPDP), EC 3.6.1.27
   H2O + Undecaprenyl diphosphate -> H+ + phosphate + Undecaprenyl phosphate  (cytosol)
   Genes: WP_000892317.1 or WP_001305111.1 or BD14_RS06885

34. UDP-N-acetylglucosamine:undecaprenylphosphate N-acetylglucosamine -1-phosphate transferase (ACGAMT), EC 2.7.8.33
   UDP-N-acetyl-alpha-D-glucosamine(2-) + Undecaprenyl phosphate -> UMP + Undecaprenyl diphospho N-acetyl-glucosamine  (cytosol)
   Genes: BD14_RS03605

35. phospho-N-acetylmuramoyl-pentapeptide-transferase (gamma-glutamate) (PAPPT2), EC 2.7.8.13
   UDP-N-acetylmuramoyl-L-alanyl-gamma-D-glutamyl-L-lysyl-D-alanyl-D-alanine + Undecaprenyl phosphate -> Undecaprenyl-diphospho-N-acetylmuramoyl-L-alanyl-gamma-D-glutamyl-L-lysyl-D-alanyl-D-alanine + UMP  (cytosol)
   Genes: BD14_RS24950 or WP_000964126.1

36. UDP-N-acetylglucosamine-N-acetylmuramyl-(pentapeptide)pyrophosphoryl-undecaprenol N-acetylglucosamine transferase (UAGPT2), EC 2.4.1.227
   Undecaprenyl-diphospho-N-acetylmuramoyl-L-alanyl-gamma-D-glutamyl-L-lysyl-D-alanyl-D-alanine + UDP-N-acetyl-alpha-D-glucosamine(2-) -> H+ + Undecaprenyl-diphospho-N-acetylmuramoyl-(N-acetylglucosamine)-L-alanyl-gamma-D-glutamyl-L-lysyl-D-alanyl-D-alanine + UDP  (cytosol)
   Genes: WP_000016558.1 or BD14_RS24935

37. glutamine synthetase (uaaGgla) (GLNSP2), EC 6.3.1.2
   ATP + Ammonium + Undecaprenyl-diphospho-N-acetylmuramoyl-(N-acetylglucosamine)-L-alanyl-gamma-D-glutamyl-L-lysyl-D-alanyl-D-alanine -> ADP + H+ + phosphate + Undecaprenyl-diphospho-N-acetylmuramoyl-(N-acetylglucosamine)-L-alanyl-D-isoglutaminyl-L-lysyl-D-alanyl-D-alanine  (cytosol)
   Genes: BD14_RS04045

38. Undecaprenyl diphosphate synthase (UDCPDPS), EC 2.5.1.31
   Farnesyl diphosphate + 8 Isopentenyl diphosphate -> 8 Diphosphate + Undecaprenyl diphosphate  (cytosol)

39. URFGTT, EC 2.1.1.-
   2-Octaprenyl-6-methoxy-1,4-benzoquinone + S-Adenosyl-L-methionine -> 2-Octaprenyl-3-methyl-6-methoxy-1,4-benzoquinone + S-Adenosyl-L-homocysteine + H+  (cytosol)
   Genes: 868185.3.5084_13.peg

Genes: BD14_RS03605, WP_000192748.1, BD14_RS08210, BD14_RS24950, WP_000964126.1, WP_000769961.1, BD14_RS10410, WP_000372364.1, BD14_RS10415, BD14_RS05320, 868185.3.5183_5_4.peg, BD14_RS04045, WP_001272796.1, BD14_RS18325, BD14_RS06875, BD14_RS05180, BD14_RS24655, 868185.3.4595_3.peg, BD14_RS03635, BD14_RS03640, BD14_RS24960, WP_000016558.1, BD14_RS24935, BD14_RS24945, BD14_RS24930, WP_000919226.1, WP_000044868.1, BD14_RS00070, WP_001016695.1, WP_000892317.1, WP_001305111.1, BD14_RS06885, 868185.3.5084_13.peg